Cardiolipin Biosynthesis CL(22:5(4Z,7Z,10Z,13Z,16Z)/20:2(11Z,14Z)/22:5(4Z,7Z,10Z,13Z,16Z)/18:0) (SMP0713670)

Organism: Rattus norvegicus
Category: Metabolite Pathway / Metabolic

Summary
Cardiolipin (CL) is an important component of the inner mitochondrial membrane where it constitutes about 20% of the total lipid composition. It is essential for the optimal function of numerous enzymes that are involved in mitochondrial energy metabolism (Wikipedia). Cardiolipin biosynthesis occurs mainly in the mitochondria, but there also exists an alternative synthesis route for CDP-diacylglycerol that takes place in the endoplasmic reticulum. This second route may supplement this pathway. All membrane-localized enzymes are coloured dark green in the image. First, dihydroxyacetone phosphate (or glycerone phosphate) from glycolysis is used by the cytosolic enzyme glycerol-3-phosphate dehydrogenase [NAD(+)] to synthesize sn-glycerol 3-phosphate. Second, the mitochondrial outer membrane enzyme glycerol-3-phosphate acyltransferase esterifies an acyl-group to the sn-1 position of sn-glycerol 3-phosphate to form 1-acyl-sn-glycerol 3-phosphate (lysophosphatidic acid or LPA). Third, the enzyme 1-acyl-sn-glycerol-3-phosphate acyltransferase converts LPA into phosphatidic acid (PA or 1,2-diacyl-sn-glycerol 3-phosphate) by esterifying an acyl-group to the sn-2 position of the glycerol backbone. PA is then transferred to the inner mitochondrial membrane to continue cardiolipin synthesis. Fourth, magnesium-dependent phosphatidate cytidylyltransferase catalyzes the conversion of PA into CDP-diacylglycerol. Fifth, CDP-diacylglycerol--glycerol-3-phosphate 3-phosphatidyltransferase synthesizes phosphatidylglycerophosphate (PGP). Sixth, phosphatidylglycerophosphatase and protein-tyrosine phosphatase dephosphorylates PGP to form phosphatidylglycerol (PG). Last, cardiolipin synthase catalyzes the synthesis of cardiolipin by transferring a phosphatidyl group from a second CDP-diacylglycerol to PG. It requires a divalent metal cation cofactor.

References
PMID 15057822, PMID 22673903, PMID 15489334, PMID 15632090